Inorganic Ion Transport and Metabolism in Aphanizomenon flos aquae NIES 81
Subsystem of EMBL GEMs Aphanizomenon flos aquae NIES 81, a genome-scale metabolic model of Aphanizomenon flos aquae NIES 81. It holds 29 reactions and 38 genes.
The model file names no subsystems; reactions are grouped by the subsystem or pathway that their identifiers have in BiGG, VMH, KEGG or MetaCyc, so a group may be only a fragment of its pathway.

1. Calcium (Ca+2) transport out via proton antiport (periplasm)
   Calcium [cytosol] + H+ [periplasm] → H+ [cytosol] + Calcium [periplasm]
   Genes: WP_027403900.1

2. Chloride transport out via proton antiport (2:1) (periplasm)
   H+ [cytosol] + 2 Chloride [periplasm] → 2 Chloride [cytosol] + H+ [periplasm]
   Genes: WP_027402462.1

3. Glycosyl transferase
   Enterochelin + UDPglucose → H+ + UDP + Enterobactin monoglycosylated  (cytosol)

4. Glycosyl transferase
   UDPglucose + Enterobactin monoglycosylated → H+ + UDP + Salmochelin-S4  (cytosol)

5. FMNH2-dependent monooxygenase, EC 1.14.14.5
   Reduced FMN + Isethionic acid + O2 → FMN + Glycolaldehyde + H+ + H2O + Sulfite  (cytosol)
   Genes: WP_027401202.1

6. FMNH2-dependent monooxygenase (methanesulfonate), EC 1.14.14.5
   Reduced FMN + Methanesulfonate + O2 → Formaldehyde + FMN + H+ + H2O + Sulfite  (cytosol)
   Genes: WP_027401202.1

7. FMNH2-dependent monooxygenase (ethanesulfonate)
   Ethanesulfonate + Reduced FMN + O2 → Acetaldehyde + FMN + H+ + H2O + Sulfite  (cytosol)
   Genes: WP_027401202.1

8. FMNH2-dependent monooxygenase (butanesulfonate), EC 1.14.14.5
   Butanesulfonate + Reduced FMN + O2 → Butanal + FMN + H+ + H2O + Sulfite  (cytosol)
   Genes: WP_027401202.1

9. FMNH2-dependent monooxygenase (sulfoacetate)
   Reduced FMN + O2 + Sulfoacetate → FMN + Glyoxylate + H+ + H2O + Sulfite  (cytosol)
   Genes: WP_027401202.1

10. Iron (II) transport via ABC system (periplasm)
   ATP [cytosol] + H2O [cytosol] + Fe2+ [periplasm] → ADP [cytosol] + Fe2+ [cytosol] + H+ [cytosol] + Phosphate [cytosol]
   Genes: WP_027400730.1 or WP_027403214.1

11. Magnesium (Mg+2) ABC transporter (ubtake, periplasm), EC 3.6.3.2
   ATP [cytosol] + H2O [cytosol] + Magnesium [periplasm] → ADP [cytosol] + H+ [cytosol] + Magnesium [cytosol] + Phosphate [cytosol]
   Genes: WP_027403538.1 or WP_027403543.1 or WP_027404869.1

12. Manganese (Mn+2) transport out via proton antiport (periplasm)
   Mn2+ [cytosol] + H+ [periplasm] → H+ [cytosol] + Mn2+ [periplasm]
   Genes: WP_027402140.1 or WP_027402148.1

13. Molybdate transport via ABC system (periplasm), EC 3.6.3.29
   ATP [cytosol] + H2O [cytosol] + Molybdate [periplasm] → ADP [cytosol] + H+ [cytosol] + Molybdate [cytosol] + Phosphate [cytosol]
   Genes: WP_027404518.1 and WP_027404519.1

14. Sodium transport out via proton antiport (cytoplasm to periplasm)
   Sodium [cytosol] + H+ [periplasm] → H+ [cytosol] + Sodium [periplasm]
   Genes: WP_027401787.1 or WP_027402277.1 or WP_027403242.1 or WP_027404886.1

15. Ammonia reversible transport (periplasm)
   Ammonium [periplasm] ⇌ Ammonium [cytosol]
   Genes: none (spontaneous)

16. O2 transport via diffusion (periplasm)
   O2 [periplasm] ⇌ O2 [cytosol]
   Genes: none (spontaneous)

17. Phosphate transport via ABC system (uptake, periplasm), EC 3.6.3.27
   ATP [cytosol] + H2O [cytosol] + Phosphate [periplasm] → ADP [cytosol] + H+ [cytosol] + 2 Phosphate [cytosol]
   Genes: (WP_027400651.1 and WP_027400652.1 and WP_027400653.1 and WP_027400654.1) or (WP_027402486.1 and WP_027402487.1 and WP_027402488.1 and WP_027402489.1) or (WP_027402487.1 and WP_027402488.1 and WP_027402489.1 and WP_027403873.1)

18. Salmochelin S4 Fe III transport via ABC system periplasm
   ATP [cytosol] + H2O [cytosol] + Salmochelin-S4-Fe-III [periplasm] → ADP [cytosol] + H+ [cytosol] + Phosphate [cytosol] + Salmochelin-S4-Fe-III [cytosol]

19. Salmochelin S4 Fe III reduction Fe III unloading
   FADH2 + 2 Salmochelin-S4-Fe-III → FAD + 2 Fe2+ + 2 H+ + 2 Salmochelin-S4  (cytosol)

20. Salmochelin S4 transport secretion periplasm
   H+ [periplasm] + Salmochelin-S4 [periplasm] → H+ [cytosol] + Salmochelin-S4 [extracellular space]

21. Sulfate transport via ABC system (periplasm), EC 3.6.3.25
   ATP [cytosol] + H2O [cytosol] + Sulfate [periplasm] → ADP [cytosol] + H+ [cytosol] + Phosphate [cytosol] + Sulfate [cytosol]
   Genes: WP_027401312.1 and WP_027402211.1 and WP_027402212.1 and WP_027402213.1

22. Cobalt (Co+2) transport out via proton antiport (periplasm)
   Co2+ [cytosol] + H+ [periplasm] → H+ [cytosol] + Co2+ [periplasm]
   Genes: WP_027402140.1 or WP_027402148.1

23. Cobalt transport in via permease (no H+)
   Co2+ [periplasm] → Co2+ [cytosol]

24. Potassium transport in via proton symport (periplasm)
   H+ [periplasm] + Potassium [periplasm] → H+ [cytosol] + Potassium [cytosol]
   Genes: WP_027401977.1 or WP_035081208.1 or (WP_027401627.1 and WP_027402351.1 and WP_027402359.1)

25. Potassium transport out via proton antiport (periplasm)
   Potassium [cytosol] + H+ [periplasm] → H+ [cytosol] + Potassium [periplasm]
   Genes: WP_027401520.1

26. Nickle (Ni+2) transport out via proton antiport (periplasm)
   Nickel [cytosol] + H+ [periplasm] → H+ [cytosol] + Nickel [periplasm]
   Genes: WP_027402140.1 or WP_027402148.1

27. Nickel transport via ABC system (uptake, periplasm), EC 3.6.3.24
   ATP [cytosol] + H2O [cytosol] + Nickel [periplasm] → ADP [cytosol] + H+ [cytosol] + Nickel [cytosol] + Phosphate [cytosol]
   Genes: WP_027403557.1 and WP_027403558.1 and WP_027403559.1

28. Zinc (Zn+2) transport out via proton antiport (periplasm)
   Zinc [cytosol] + H+ [periplasm] → H+ [cytosol] + Zinc [periplasm]
   Genes: WP_027402140.1 or WP_027402148.1

29. Zinc transport in via permease (no H+)
   Zinc [periplasm] → Zinc [cytosol]